Reactions with no subsystem in Komagataella phaffii GS115 (part 31 of 128)
Subsystem of modelPP_Inulinase (edkerk/pcSecYeastSpecies), a genome-scale metabolic model of Komagataella phaffii GS115. It holds 18092 reactions and 849 genes.

5272. PAS_chr2-1_0279_cycle_accumulation
   PAS_chr2-1_0279_misf → PAS_chr2-1_0279_misf2  (endoplasmic reticulum)

5273. PAS chr2-1 0279 cycle accumulation sec acc kar2p complex (PAS_chr2-1_0279_cycle_accumulation_sec_acc_Kar2p_complex)
   140 ATP + 140 H2O + PAS_chr2-1_0279_misf2 → 140 ADP + 140 Phosphate + 140 H+ + PAS_chr2-1_0279_misfolding_acc  (endoplasmic reticulum)

5274. PAS chr2-1 0279 ERAD sec Dsk2p Rad23p Uba1p complex (PAS_chr2-1_0279_ERAD7C_sec_Dsk2p_Rad23p_Uba1p_complex)
   PAS_chr2-1_0279_misf_G6 → PAS_chr2-1_0279_misfolding  (cytoplasm)

5275. PAS_chr2-1_0279_degradation_misfolding_c
   PAS_chr2-1_0279_misfolding → PAS_chr2-1_0279_subunit  (cytoplasm)

5276. r_PAS_chr2-1_0279_subunit_degradation
   690 H2O + 690 ATP + PAS_chr2-1_0279_subunit → 690 H+ + 690 Phosphate + 10 L-Glutamine + 26 L-Glutamate + 690 ADP + 15 L-Methionine + 41 L-Serine + 24 L-Alanine + 25 L-Aspartate + 28 Glycine + 28 L-Asparagine + 30 L-Arginine + 8 L-Tryptophan + 30 L-Phenylalanine + 27 L-Lysine + 25 L-Tyrosine + 36 L-Threonine + 6 L-Cysteine + 64 L-Leucine + 14 L-Histidine + 42 L-Valine + 19 L-Proline + 34 L-Isoleucine  (cytoplasm)

5277. PAS_chr2-1_0279_COPII_TransM_ERGL1B_sec_Sec12p_Sar1p_Sec23p_Sec24p_Bet1p_Bos1p_complex Pre budding complex forming for soluble proteins (PAS_chr2-1_0279_COPII_TransM_ERGL1B_sec_Sec12p_Sar1p_Sec23p_Sec24p_Bet1p_Bos1p_complex)
   H2O + GTP + PAS_chr2-1_0279 → Phosphate + H+ + GDP + PAS_chr2-1_0279_COP_coated  (endoplasmic reticulum)

5278. PAS_chr2-1_0279_COPII_TransM_ERGL1B_sec_Sec12p_Sar1p_Shl23p_Lst1p_Bet1p_Bos1p_complex Pre budding complex forming for soluble proteins (PAS_chr2-1_0279_COPII_TransM_ERGL1B_sec_Sec12p_Sar1p_Shl23p_Lst1p_Bet1p_Bos1p_complex)
   H2O + GTP + PAS_chr2-1_0279 → Phosphate + H+ + GDP + PAS_chr2-1_0279_COP_coated  (endoplasmic reticulum)

5279. PAS_chr2-1_0279 Mature (PAS_chr2-1_0279_Mature)
   PAS_chr2-1_0279 → PAS_chr2-1_0279_mature  (Golgi)

5280. PAS_chr2-1_0280_degradation_misfolding_c
   PAS_chr2-1_0280_misfolding → PAS_chr2-1_0280_subunit  (cytoplasm)

5281. r_PAS_chr2-1_0280_subunit_degradation
   1909 H2O + 1909 ATP + PAS_chr2-1_0280_subunit → 1909 H+ + 1909 Phosphate + 63 L-Glutamine + 85 L-Glutamate + 1909 ADP + 38 L-Methionine + 113 L-Serine + 114 L-Alanine + 70 L-Aspartate + 91 Glycine + 63 L-Asparagine + 63 L-Arginine + 20 L-Tryptophan + 92 L-Phenylalanine + 59 L-Lysine + 66 L-Tyrosine + 85 L-Threonine + 17 L-Cysteine + 149 L-Leucine + 25 L-Histidine + 117 L-Valine + 60 L-Proline + 80 L-Isoleucine  (cytoplasm)

5282. PAS chr2-1 0280 OG M1 M8 GLNG Golgi N linked glycosylation I sec Och1p complex (PAS_chr2-1_0280_GLNG_Golgi_N_linked_glycosylation_I_sec_Och1p_complex)
   2 GDP-D-mannose + PAS_chr2-1_0280_OG_M1_M8 → 2 GDP + PAS_chr2-1_0280_OG_M1_M8_GNG_G1  (Golgi)

5283. PAS chr2-1 0280 OG M1 M8 GLNG Golgi N linked glycosylation II sec MPOLI complex (PAS_chr2-1_0280_GLNG_Golgi_N_linked_glycosylation_II_sec_MPOLI_complex)
   3.6 GDP-D-mannose + PAS_chr2-1_0280_OG_M1_M8_GNG_G1 → 3.6 GDP + PAS_chr2-1_0280_OG_M1_M8_GNG_G2  (Golgi)

5284. PAS chr2-1 0280 OG M1 M8 GLNG Golgi N linked glycosylation III sec MPoLII complex (PAS_chr2-1_0280_GLNG_Golgi_N_linked_glycosylation_III_sec_MPoLII_complex)
   12 GDP-D-mannose + PAS_chr2-1_0280_OG_M1_M8_GNG_G2 → 12 GDP + PAS_chr2-1_0280_OG_M1_M8_GNG_G3  (Golgi)

5285. PAS chr2-1 0280 OG M1 M8 GLNG Golgi N linked glycosylation II sec Mnn2pA complex (PAS_chr2-1_0280_GLNG_Golgi_N_linked_glycosylation_II_sec_Mnn2pA_complex)
   0.4 GDP-D-mannose + PAS_chr2-1_0280_OG_M1_M8_GNG_G3 → 0.4 GDP + PAS_chr2-1_0280_OG_M1_M8_GNG_G4  (Golgi)

5286. PAS chr2-1 0280 OG M1 M8 GNG G4 GLOG Golgi O linked manosylation I sec KTR complex (PAS_chr2-1_0280_GLOG_Golgi_O_linked_manosylation_I_sec_KTR_complex)
   2 GDP-D-mannose + PAS_chr2-1_0280_OG_M1_M8_GNG_G4 → 2 GDP + PAS_chr2-1_0280_OG_M1_M8_GNG_G4_GOG_G1  (Golgi)

5287. PAS_chr2-1_0280_OG_M1_M8_GNG_G4_GOG_G1 Mature (PAS_chr2-1_0280_Mature)
   PAS_chr2-1_0280_OG_M1_M8_GNG_G4_GOG_G1 → PAS_chr2-1_0280_OG_M1_M8_GNG_G4_GOG_G1_mature  (Golgi)

5288. PAS chr2-1 0280 OG M1 M8 GLNG Golgi N linked glycosylation II sec Mnn2pB complex (PAS_chr2-1_0280_GLNG_Golgi_N_linked_glycosylation_II_sec_Mnn2pB_complex)
   0.4 GDP-D-mannose + PAS_chr2-1_0280_OG_M1_M8_GNG_G3 → 0.4 GDP + PAS_chr2-1_0280_OG_M1_M8_GNG_G4  (Golgi)

5289. PAS chr2-1 0280 OG M1 M8 GLNG Golgi N linked glycosylation II sec Mnn2pC complex (PAS_chr2-1_0280_GLNG_Golgi_N_linked_glycosylation_II_sec_Mnn2pC_complex)
   0.4 GDP-D-mannose + PAS_chr2-1_0280_OG_M1_M8_GNG_G3 → 0.4 GDP + PAS_chr2-1_0280_OG_M1_M8_GNG_G4  (Golgi)

5290. PAS chr2-1 0303 ERAD misfold sec Kar2p complex (PAS_chr2-1_0303_misfold_ERAD_sec_Kar2p_complex)
   11 ATP + 11 H2O + PAS_chr2-1_0303 → 11 ADP + 11 Phosphate + 11 H+ + PAS_chr2-1_0303_misf  (endoplasmic reticulum)

5291. PAS_chr2-1_0303_ERAD2B
   PAS_chr2-1_0303_misf → PAS_chr2-1_0303_misf_G1  (endoplasmic reticulum)

5292. PAS_chr2-1_0303_ER no real function3 (PAS_chr2-1_0303_ERAD3B)
   PAS_chr2-1_0303_misf_G1 → PAS_chr2-1_0303_misf_G2  (endoplasmic reticulum)

5293. PAS_chr2-1_0303_ER no real function4 (PAS_chr2-1_0303_ERAD4B)
   PAS_chr2-1_0303_misf_G2 → PAS_chr2-1_0303_misf_G3  (endoplasmic reticulum)

5294. PAS chr2-1 0303 GPImisfoldII (PAS_chr2-1_0303_ERAD5B)
   PAS_chr2-1_0303_misf_G3 → PAS_chr2-1_0303_misf_G4  (endoplasmic reticulum)

5295. PAS chr2-1 0303 sec Ubc6p Ubc7p Hrd1p Hrd3p Der1p complex (PAS_chr2-1_0303_ERADM_sec_Ubc6p_Ubc7p_Hrd1p_Hrd3p_Der1p_complex)
   PAS_chr2-1_0303_misf_G4 → PAS_chr2-1_0303_misf_G5  (endoplasmic reticulum)

5296. PAS_chr2-1_0303_ERADM2_sec_Ubc6p_Ubc7p_Doa10p_complex
   PAS_chr2-1_0303_misf_G4 → PAS_chr2-1_0303_misf_G5  (endoplasmic reticulum)

5297. PAS_chr2-1_0303_cycle_accumulation
   PAS_chr2-1_0303_misf → PAS_chr2-1_0303_misf2  (endoplasmic reticulum)

5298. PAS chr2-1 0303 cycle accumulation sec acc kar2p complex (PAS_chr2-1_0303_cycle_accumulation_sec_acc_Kar2p_complex)
   110 ATP + 110 H2O + PAS_chr2-1_0303_misf2 → 110 ADP + 110 Phosphate + 110 H+ + PAS_chr2-1_0303_misfolding_acc  (endoplasmic reticulum)

5299. PAS chr2-1 0303 ERAD sec Dsk2p Rad23p Uba1p complex (PAS_chr2-1_0303_ERAD7C_sec_Dsk2p_Rad23p_Uba1p_complex)
   PAS_chr2-1_0303_misf_G6 → PAS_chr2-1_0303_misfolding  (cytoplasm)

5300. PAS_chr2-1_0303_degradation_misfolding_c
   PAS_chr2-1_0303_misfolding → PAS_chr2-1_0303_subunit  (cytoplasm)

5301. r_PAS_chr2-1_0303_subunit_degradation
   566 H2O + 566 ATP + PAS_chr2-1_0303_subunit → 566 H+ + 566 Phosphate + 11 L-Glutamine + 22 L-Glutamate + 566 ADP + 12 L-Methionine + 25 L-Serine + 27 L-Alanine + 17 L-Aspartate + 28 Glycine + 16 L-Asparagine + 17 L-Arginine + 4 L-Tryptophan + 24 L-Phenylalanine + 26 L-Lysine + 15 L-Tyrosine + 31 L-Threonine + 7 L-Cysteine + 36 L-Leucine + 19 L-Histidine + 41 L-Valine + 19 L-Proline + 40 L-Isoleucine  (cytoplasm)

5302. PAS_chr2-1_0303_COPII_TransM_ERGL1B_sec_Sec12p_Sar1p_Sec23p_Sec24p_Bet1p_Bos1p_complex Pre budding complex forming for soluble proteins (PAS_chr2-1_0303_COPII_TransM_ERGL1B_sec_Sec12p_Sar1p_Sec23p_Sec24p_Bet1p_Bos1p_complex)
   H2O + GTP + PAS_chr2-1_0303 → Phosphate + H+ + GDP + PAS_chr2-1_0303_COP_coated  (endoplasmic reticulum)

5303. PAS_chr2-1_0303_COPII_TransM_ERGL1B_sec_Sec12p_Sar1p_Shl23p_Lst1p_Bet1p_Bos1p_complex Pre budding complex forming for soluble proteins (PAS_chr2-1_0303_COPII_TransM_ERGL1B_sec_Sec12p_Sar1p_Shl23p_Lst1p_Bet1p_Bos1p_complex)
   H2O + GTP + PAS_chr2-1_0303 → Phosphate + H+ + GDP + PAS_chr2-1_0303_COP_coated  (endoplasmic reticulum)

5304. PAS_chr2-1_0303 Mature (PAS_chr2-1_0303_Mature)
   PAS_chr2-1_0303 → PAS_chr2-1_0303_mature  (Golgi)

5305. PAS_chr2-1_0307_degradation_misfolding_c
   PAS_chr2-1_0307_misfolding → PAS_chr2-1_0307_subunit  (cytoplasm)

5306. r_PAS_chr2-1_0307_subunit_degradation
   998 H2O + 998 ATP + PAS_chr2-1_0307_subunit → 998 H+ + 998 Phosphate + 21 L-Glutamine + 58 L-Glutamate + 998 ADP + 11 L-Methionine + 48 L-Serine + 41 L-Alanine + 64 L-Aspartate + 41 Glycine + 64 L-Asparagine + 30 L-Arginine + 15 L-Tryptophan + 43 L-Phenylalanine + 30 L-Lysine + 48 L-Tyrosine + 63 L-Threonine + 6 L-Cysteine + 58 L-Leucine + 11 L-Histidine + 48 L-Valine + 33 L-Proline + 36 L-Isoleucine  (cytoplasm)

5307. PAS chr2-1 0307 M8 GLNG Golgi N linked glycosylation I sec Och1p complex (PAS_chr2-1_0307_GLNG_Golgi_N_linked_glycosylation_I_sec_Och1p_complex)
   5 GDP-D-mannose + PAS_chr2-1_0307_M8 → 5 GDP + PAS_chr2-1_0307_M8_GNG_G1  (Golgi)

5308. PAS chr2-1 0307 M8 GLNG Golgi N linked glycosylation II sec MPOLI complex (PAS_chr2-1_0307_GLNG_Golgi_N_linked_glycosylation_II_sec_MPOLI_complex)
   9 GDP-D-mannose + PAS_chr2-1_0307_M8_GNG_G1 → 9 GDP + PAS_chr2-1_0307_M8_GNG_G2  (Golgi)

5309. PAS chr2-1 0307 M8 GLNG Golgi N linked glycosylation III sec MPoLII complex (PAS_chr2-1_0307_GLNG_Golgi_N_linked_glycosylation_III_sec_MPoLII_complex)
   30 GDP-D-mannose + PAS_chr2-1_0307_M8_GNG_G2 → 30 GDP + PAS_chr2-1_0307_M8_GNG_G3  (Golgi)

5310. PAS chr2-1 0307 M8 GLNG Golgi N linked glycosylation II sec Mnn2pA complex (PAS_chr2-1_0307_GLNG_Golgi_N_linked_glycosylation_II_sec_Mnn2pA_complex)
   GDP-D-mannose + PAS_chr2-1_0307_M8_GNG_G3 → GDP + PAS_chr2-1_0307_M8_GNG_G4  (Golgi)

5311. PAS_chr2-1_0307_M8_GNG_G4 Mature (PAS_chr2-1_0307_Mature)
   PAS_chr2-1_0307_M8_GNG_G4 → PAS_chr2-1_0307_M8_GNG_G4_mature  (Golgi)

5312. PAS chr2-1 0307 M8 GLNG Golgi N linked glycosylation II sec Mnn2pB complex (PAS_chr2-1_0307_GLNG_Golgi_N_linked_glycosylation_II_sec_Mnn2pB_complex)
   GDP-D-mannose + PAS_chr2-1_0307_M8_GNG_G3 → GDP + PAS_chr2-1_0307_M8_GNG_G4  (Golgi)

5313. PAS chr2-1 0307 M8 GLNG Golgi N linked glycosylation II sec Mnn2pC complex (PAS_chr2-1_0307_GLNG_Golgi_N_linked_glycosylation_II_sec_Mnn2pC_complex)
   GDP-D-mannose + PAS_chr2-1_0307_M8_GNG_G3 → GDP + PAS_chr2-1_0307_M8_GNG_G4  (Golgi)

5314. PAS_chr2-1_0344 folding into m (PAS_chr2-1_0344_folding_m)
   PAS_chr2-1_0344_peptide → PAS_chr2-1_0344_folding  (mitochondrion)

5315. PAS_chr2-1_0344 Misfolding (PAS_chr2-1_0344_misfold_m)
   PAS_chr2-1_0344_folding → PAS_chr2-1_0344_misfolding  (mitochondrion)

5316. PAS_chr2-1_0344 Misfolding (PAS_chr2-1_0344_degradation_misfolding_m)
   PAS_chr2-1_0344_misfolding → PAS_chr2-1_0344_subunit  (mitochondrion)

5317. PAS_chr2-1_0351 folding into vm (PAS_chr2-1_0351_folding_vm)
   PAS_chr2-1_0351_peptide → PAS_chr2-1_0351_folding  (vacuolar membrane)

5318. PAS_chr2-1_0351 Misfolding (PAS_chr2-1_0351_misfold_vm)
   PAS_chr2-1_0351_folding → PAS_chr2-1_0351_misfolding  (vacuolar membrane)

5319. PAS_chr2-1_0351 Misfolding (PAS_chr2-1_0351_degradation_misfolding_vm)
   PAS_chr2-1_0351_misfolding → PAS_chr2-1_0351_subunit  (vacuolar membrane)

5320. PAS_chr2-1_0359 folding into m (PAS_chr2-1_0359_folding_m)
   PAS_chr2-1_0359_peptide → PAS_chr2-1_0359_folding  (mitochondrion)

5321. PAS_chr2-1_0359 Misfolding (PAS_chr2-1_0359_misfold_m)
   PAS_chr2-1_0359_folding → PAS_chr2-1_0359_misfolding  (mitochondrion)

5322. PAS_chr2-1_0359 Misfolding (PAS_chr2-1_0359_degradation_misfolding_m)
   PAS_chr2-1_0359_misfolding → PAS_chr2-1_0359_subunit  (mitochondrion)

5323. PAS_chr2-1_0363 folding into m (PAS_chr2-1_0363_folding_m)
   PAS_chr2-1_0363_peptide → PAS_chr2-1_0363_folding  (mitochondrion)

5324. PAS_chr2-1_0363 Misfolding (PAS_chr2-1_0363_misfold_m)
   PAS_chr2-1_0363_folding → PAS_chr2-1_0363_misfolding  (mitochondrion)

5325. PAS_chr2-1_0363 Misfolding (PAS_chr2-1_0363_degradation_misfolding_m)
   PAS_chr2-1_0363_misfolding → PAS_chr2-1_0363_subunit  (mitochondrion)

5326. PAS_chr2-1_0383 folding into m (PAS_chr2-1_0383_folding_m)
   PAS_chr2-1_0383_peptide → PAS_chr2-1_0383_folding  (mitochondrion)

5327. PAS_chr2-1_0383 Misfolding (PAS_chr2-1_0383_misfold_m)
   PAS_chr2-1_0383_folding → PAS_chr2-1_0383_misfolding  (mitochondrion)

5328. PAS_chr2-1_0383 Misfolding (PAS_chr2-1_0383_degradation_misfolding_m)
   PAS_chr2-1_0383_misfolding → PAS_chr2-1_0383_subunit  (mitochondrion)

5329. PAS_chr2-1_0395 folding into n (PAS_chr2-1_0395_folding_n)
   PAS_chr2-1_0395_peptide → PAS_chr2-1_0395_folding  (nucleus)

5330. PAS_chr2-1_0395 Misfolding (PAS_chr2-1_0395_misfold_n)
   PAS_chr2-1_0395_folding → PAS_chr2-1_0395_misfolding  (nucleus)

5331. PAS_chr2-1_0395 Misfolding (PAS_chr2-1_0395_degradation_misfolding_n)
   PAS_chr2-1_0395_misfolding → PAS_chr2-1_0395_subunit  (nucleus)

5332. PAS_chr2-1_0396 folding into m (PAS_chr2-1_0396_folding_m)
   PAS_chr2-1_0396_peptide → PAS_chr2-1_0396_folding  (mitochondrion)

5333. PAS_chr2-1_0396 Misfolding (PAS_chr2-1_0396_misfold_m)
   PAS_chr2-1_0396_folding → PAS_chr2-1_0396_misfolding  (mitochondrion)

5334. PAS_chr2-1_0396 Misfolding (PAS_chr2-1_0396_degradation_misfolding_m)
   PAS_chr2-1_0396_misfolding → PAS_chr2-1_0396_subunit  (mitochondrion)

5335. PAS_chr2-1_0400 folding into m (PAS_chr2-1_0400_folding_m)
   PAS_chr2-1_0400_peptide → PAS_chr2-1_0400_folding  (mitochondrion)

5336. PAS_chr2-1_0400 Misfolding (PAS_chr2-1_0400_misfold_m)
   PAS_chr2-1_0400_folding → PAS_chr2-1_0400_misfolding  (mitochondrion)

5337. PAS_chr2-1_0400 Misfolding (PAS_chr2-1_0400_degradation_misfolding_m)
   PAS_chr2-1_0400_misfolding → PAS_chr2-1_0400_subunit  (mitochondrion)

5338. PAS chr2-1 0409 ERAD misfold sec Kar2p complex (PAS_chr2-1_0409_misfold_ERAD_sec_Kar2p_complex)
   10 ATP + 10 H2O + PAS_chr2-1_0409 → 10 ADP + 10 Phosphate + 10 H+ + PAS_chr2-1_0409_misf  (endoplasmic reticulum)

5339. PAS_chr2-1_0409_ERAD2B
   PAS_chr2-1_0409_misf → PAS_chr2-1_0409_misf_G1  (endoplasmic reticulum)

5340. PAS_chr2-1_0409_ER no real function3 (PAS_chr2-1_0409_ERAD3B)
   PAS_chr2-1_0409_misf_G1 → PAS_chr2-1_0409_misf_G2  (endoplasmic reticulum)

5341. PAS_chr2-1_0409_ER no real function4 (PAS_chr2-1_0409_ERAD4B)
   PAS_chr2-1_0409_misf_G2 → PAS_chr2-1_0409_misf_G3  (endoplasmic reticulum)

5342. PAS chr2-1 0409 GPImisfoldII (PAS_chr2-1_0409_ERAD5B)
   PAS_chr2-1_0409_misf_G3 → PAS_chr2-1_0409_misf_G4  (endoplasmic reticulum)

5343. PAS chr2-1 0409 sec Ubc6p Ubc7p Hrd1p Hrd3p Der1p complex (PAS_chr2-1_0409_ERADM_sec_Ubc6p_Ubc7p_Hrd1p_Hrd3p_Der1p_complex)
   PAS_chr2-1_0409_misf_G4 → PAS_chr2-1_0409_misf_G5  (endoplasmic reticulum)

5344. PAS_chr2-1_0409_ERADM2_sec_Ubc6p_Ubc7p_Doa10p_complex
   PAS_chr2-1_0409_misf_G4 → PAS_chr2-1_0409_misf_G5  (endoplasmic reticulum)

5345. PAS_chr2-1_0409_cycle_accumulation
   PAS_chr2-1_0409_misf → PAS_chr2-1_0409_misf2  (endoplasmic reticulum)

5346. PAS chr2-1 0409 cycle accumulation sec acc kar2p complex (PAS_chr2-1_0409_cycle_accumulation_sec_acc_Kar2p_complex)
   100 ATP + 100 H2O + PAS_chr2-1_0409_misf2 → 100 ADP + 100 Phosphate + 100 H+ + PAS_chr2-1_0409_misfolding_acc  (endoplasmic reticulum)

5347. PAS chr2-1 0409 ERAD sec Dsk2p Rad23p Uba1p complex (PAS_chr2-1_0409_ERAD7C_sec_Dsk2p_Rad23p_Uba1p_complex)
   PAS_chr2-1_0409_misf_G6 → PAS_chr2-1_0409_misfolding  (cytoplasm)

5348. PAS_chr2-1_0409_degradation_misfolding_c
   PAS_chr2-1_0409_misfolding → PAS_chr2-1_0409_subunit  (cytoplasm)

5349. r_PAS_chr2-1_0409_subunit_degradation
   486 H2O + 486 ATP + PAS_chr2-1_0409_subunit → 486 H+ + 486 Phosphate + 12 L-Glutamine + 16 L-Glutamate + 486 ADP + 18 L-Methionine + 23 L-Serine + 19 L-Alanine + 25 L-Aspartate + 17 Glycine + 18 L-Asparagine + 14 L-Arginine + 11 L-Tryptophan + 24 L-Phenylalanine + 23 L-Lysine + 15 L-Tyrosine + 10 L-Threonine + 7 L-Cysteine + 50 L-Leucine + 13 L-Histidine + 24 L-Valine + 16 L-Proline + 20 L-Isoleucine  (cytoplasm)

5350. PAS_chr2-1_0409_COPII_TransM_ERGL1B_sec_Sec12p_Sar1p_Sec23p_Sec24p_Bet1p_Bos1p_complex Pre budding complex forming for soluble proteins (PAS_chr2-1_0409_COPII_TransM_ERGL1B_sec_Sec12p_Sar1p_Sec23p_Sec24p_Bet1p_Bos1p_complex)
   H2O + GTP + PAS_chr2-1_0409 → Phosphate + H+ + GDP + PAS_chr2-1_0409_COP_coated  (endoplasmic reticulum)

5351. PAS_chr2-1_0409_COPII_TransM_ERGL1B_sec_Sec12p_Sar1p_Shl23p_Lst1p_Bet1p_Bos1p_complex Pre budding complex forming for soluble proteins (PAS_chr2-1_0409_COPII_TransM_ERGL1B_sec_Sec12p_Sar1p_Shl23p_Lst1p_Bet1p_Bos1p_complex)
   H2O + GTP + PAS_chr2-1_0409 → Phosphate + H+ + GDP + PAS_chr2-1_0409_COP_coated  (endoplasmic reticulum)

5352. PAS_chr2-1_0409 Mature (PAS_chr2-1_0409_Mature)
   PAS_chr2-1_0409 → PAS_chr2-1_0409_mature  (Golgi)

5353. PAS_chr2-1_0419_degradation_misfolding_c
   PAS_chr2-1_0419_misfolding → PAS_chr2-1_0419_subunit  (cytoplasm)

5354. r_PAS_chr2-1_0419_subunit_degradation
   448 H2O + 448 ATP + PAS_chr2-1_0419_subunit → 448 H+ + 448 Phosphate + 11 L-Glutamine + 13 L-Glutamate + 448 ADP + 7 L-Methionine + 28 L-Serine + 20 L-Alanine + 12 L-Aspartate + 27 Glycine + 15 L-Asparagine + 15 L-Arginine + 2 L-Tryptophan + 21 L-Phenylalanine + 27 L-Lysine + 17 L-Tyrosine + 23 L-Threonine + 4 L-Cysteine + 34 L-Leucine + 8 L-Histidine + 16 L-Valine + 11 L-Proline + 35 L-Isoleucine  (cytoplasm)

5355. PAS chr2-1 0419 OG M1 M8 GLNG Golgi N linked glycosylation I sec Och1p complex (PAS_chr2-1_0419_GLNG_Golgi_N_linked_glycosylation_I_sec_Och1p_complex)
   2 GDP-D-mannose + PAS_chr2-1_0419_OG_M1_M8 → 2 GDP + PAS_chr2-1_0419_OG_M1_M8_GNG_G1  (Golgi)

5356. PAS chr2-1 0419 OG M1 M8 GLNG Golgi N linked glycosylation II sec MPOLI complex (PAS_chr2-1_0419_GLNG_Golgi_N_linked_glycosylation_II_sec_MPOLI_complex)
   3.6 GDP-D-mannose + PAS_chr2-1_0419_OG_M1_M8_GNG_G1 → 3.6 GDP + PAS_chr2-1_0419_OG_M1_M8_GNG_G2  (Golgi)

5357. PAS chr2-1 0419 OG M1 M8 GLNG Golgi N linked glycosylation III sec MPoLII complex (PAS_chr2-1_0419_GLNG_Golgi_N_linked_glycosylation_III_sec_MPoLII_complex)
   12 GDP-D-mannose + PAS_chr2-1_0419_OG_M1_M8_GNG_G2 → 12 GDP + PAS_chr2-1_0419_OG_M1_M8_GNG_G3  (Golgi)

5358. PAS chr2-1 0419 OG M1 M8 GLNG Golgi N linked glycosylation II sec Mnn2pA complex (PAS_chr2-1_0419_GLNG_Golgi_N_linked_glycosylation_II_sec_Mnn2pA_complex)
   0.4 GDP-D-mannose + PAS_chr2-1_0419_OG_M1_M8_GNG_G3 → 0.4 GDP + PAS_chr2-1_0419_OG_M1_M8_GNG_G4  (Golgi)

5359. PAS chr2-1 0419 OG M1 M8 GNG G4 GLOG Golgi O linked manosylation I sec KTR complex (PAS_chr2-1_0419_GLOG_Golgi_O_linked_manosylation_I_sec_KTR_complex)
   2 GDP-D-mannose + PAS_chr2-1_0419_OG_M1_M8_GNG_G4 → 2 GDP + PAS_chr2-1_0419_OG_M1_M8_GNG_G4_GOG_G1  (Golgi)

5360. PAS_chr2-1_0419_OG_M1_M8_GNG_G4_GOG_G1 Mature (PAS_chr2-1_0419_Mature)
   PAS_chr2-1_0419_OG_M1_M8_GNG_G4_GOG_G1 → PAS_chr2-1_0419_OG_M1_M8_GNG_G4_GOG_G1_mature  (Golgi)

5361. PAS chr2-1 0419 OG M1 M8 GLNG Golgi N linked glycosylation II sec Mnn2pB complex (PAS_chr2-1_0419_GLNG_Golgi_N_linked_glycosylation_II_sec_Mnn2pB_complex)
   0.4 GDP-D-mannose + PAS_chr2-1_0419_OG_M1_M8_GNG_G3 → 0.4 GDP + PAS_chr2-1_0419_OG_M1_M8_GNG_G4  (Golgi)

5362. PAS chr2-1 0419 OG M1 M8 GLNG Golgi N linked glycosylation II sec Mnn2pC complex (PAS_chr2-1_0419_GLNG_Golgi_N_linked_glycosylation_II_sec_Mnn2pC_complex)
   0.4 GDP-D-mannose + PAS_chr2-1_0419_OG_M1_M8_GNG_G3 → 0.4 GDP + PAS_chr2-1_0419_OG_M1_M8_GNG_G4  (Golgi)

5363. PAS chr2-1 0423 ERAD misfold sec Kar2p complex (PAS_chr2-1_0423_misfold_ERAD_sec_Kar2p_complex)
   11 ATP + 11 H2O + PAS_chr2-1_0423 → 11 ADP + 11 Phosphate + 11 H+ + PAS_chr2-1_0423_misf  (endoplasmic reticulum)

5364. PAS_chr2-1_0423_ERAD2B
   PAS_chr2-1_0423_misf → PAS_chr2-1_0423_misf_G1  (endoplasmic reticulum)

5365. PAS_chr2-1_0423_ER no real function3 (PAS_chr2-1_0423_ERAD3B)
   PAS_chr2-1_0423_misf_G1 → PAS_chr2-1_0423_misf_G2  (endoplasmic reticulum)

5366. PAS_chr2-1_0423_ER no real function4 (PAS_chr2-1_0423_ERAD4B)
   PAS_chr2-1_0423_misf_G2 → PAS_chr2-1_0423_misf_G3  (endoplasmic reticulum)

5367. PAS chr2-1 0423 GPImisfoldII (PAS_chr2-1_0423_ERAD5B)
   PAS_chr2-1_0423_misf_G3 → PAS_chr2-1_0423_misf_G4  (endoplasmic reticulum)

5368. PAS chr2-1 0423 sec Ubc6p Ubc7p Hrd1p Hrd3p Der1p complex (PAS_chr2-1_0423_ERADM_sec_Ubc6p_Ubc7p_Hrd1p_Hrd3p_Der1p_complex)
   PAS_chr2-1_0423_misf_G4 → PAS_chr2-1_0423_misf_G5  (endoplasmic reticulum)

5369. PAS_chr2-1_0423_ERADM2_sec_Ubc6p_Ubc7p_Doa10p_complex
   PAS_chr2-1_0423_misf_G4 → PAS_chr2-1_0423_misf_G5  (endoplasmic reticulum)

5370. PAS_chr2-1_0423_cycle_accumulation
   PAS_chr2-1_0423_misf → PAS_chr2-1_0423_misf2  (endoplasmic reticulum)

5371. PAS chr2-1 0423 cycle accumulation sec acc kar2p complex (PAS_chr2-1_0423_cycle_accumulation_sec_acc_Kar2p_complex)
   110 ATP + 110 H2O + PAS_chr2-1_0423_misf2 → 110 ADP + 110 Phosphate + 110 H+ + PAS_chr2-1_0423_misfolding_acc  (endoplasmic reticulum)

5372. PAS chr2-1 0423 ERAD sec Dsk2p Rad23p Uba1p complex (PAS_chr2-1_0423_ERAD7C_sec_Dsk2p_Rad23p_Uba1p_complex)
   PAS_chr2-1_0423_misf_G6 → PAS_chr2-1_0423_misfolding  (cytoplasm)

5373. PAS_chr2-1_0423_degradation_misfolding_c
   PAS_chr2-1_0423_misfolding → PAS_chr2-1_0423_subunit  (cytoplasm)

5374. r_PAS_chr2-1_0423_subunit_degradation
   534 H2O + 534 ATP + PAS_chr2-1_0423_subunit → 534 H+ + 534 Phosphate + 16 L-Glutamine + 34 L-Glutamate + 534 ADP + 3 L-Methionine + 38 L-Serine + 23 L-Alanine + 25 L-Aspartate + 21 Glycine + 28 L-Asparagine + 9 L-Arginine + 8 L-Tryptophan + 27 L-Phenylalanine + 20 L-Lysine + 19 L-Tyrosine + 20 L-Threonine + 37 L-Leucine + 7 L-Histidine + 34 L-Valine + 15 L-Proline + 28 L-Isoleucine  (cytoplasm)

5375. PAS_chr2-1_0423_COPII_TransM_ERGL1B_sec_Sec12p_Sar1p_Sec23p_Sec24p_Bet1p_Bos1p_complex Pre budding complex forming for soluble proteins (PAS_chr2-1_0423_COPII_TransM_ERGL1B_sec_Sec12p_Sar1p_Sec23p_Sec24p_Bet1p_Bos1p_complex)
   H2O + GTP + PAS_chr2-1_0423 → Phosphate + H+ + GDP + PAS_chr2-1_0423_COP_coated  (endoplasmic reticulum)

5376. PAS_chr2-1_0423_COPII_TransM_ERGL1B_sec_Sec12p_Sar1p_Shl23p_Lst1p_Bet1p_Bos1p_complex Pre budding complex forming for soluble proteins (PAS_chr2-1_0423_COPII_TransM_ERGL1B_sec_Sec12p_Sar1p_Shl23p_Lst1p_Bet1p_Bos1p_complex)
   H2O + GTP + PAS_chr2-1_0423 → Phosphate + H+ + GDP + PAS_chr2-1_0423_COP_coated  (endoplasmic reticulum)

5377. PAS_chr2-1_0423 Mature (PAS_chr2-1_0423_Mature)
   PAS_chr2-1_0423 → PAS_chr2-1_0423_mature  (Golgi)

5378. PAS chr2-1 0454 ERAD misfold sec Kar2p complex (PAS_chr2-1_0454_misfold_ERAD_sec_Kar2p_complex)
   10 ATP + 10 H2O + PAS_chr2-1_0454 → 10 ADP + 10 Phosphate + 10 H+ + PAS_chr2-1_0454_misf  (endoplasmic reticulum)

5379. PAS_chr2-1_0454_ERAD2B
   PAS_chr2-1_0454_misf → PAS_chr2-1_0454_misf_G1  (endoplasmic reticulum)

5380. PAS_chr2-1_0454_ER no real function3 (PAS_chr2-1_0454_ERAD3B)
   PAS_chr2-1_0454_misf_G1 → PAS_chr2-1_0454_misf_G2  (endoplasmic reticulum)

5381. PAS_chr2-1_0454_ER no real function4 (PAS_chr2-1_0454_ERAD4B)
   PAS_chr2-1_0454_misf_G2 → PAS_chr2-1_0454_misf_G3  (endoplasmic reticulum)

5382. PAS chr2-1 0454 GPImisfoldII (PAS_chr2-1_0454_ERAD5B)
   PAS_chr2-1_0454_misf_G3 → PAS_chr2-1_0454_misf_G4  (endoplasmic reticulum)

5383. PAS_chr2-1_0454_Survaliancecplx formation of misfoled protein_Yos9p_Hrd3p_Hrd1p_Usa1p_Der1p (PAS_chr2-1_0454_ERADL_sec_Ubc6p_Ubc7p_Yos9p_Hrd1p_Hrd3p_Der1p_Usa1p_complex)
   PAS_chr2-1_0454_misf_G4 → PAS_chr2-1_0454_misf_G5  (endoplasmic reticulum)

5384. PAS_chr2-1_0454_cycle_accumulation
   PAS_chr2-1_0454_misf → PAS_chr2-1_0454_misf2  (endoplasmic reticulum)

5385. PAS chr2-1 0454 cycle accumulation sec acc kar2p complex (PAS_chr2-1_0454_cycle_accumulation_sec_acc_Kar2p_complex)
   100 ATP + 100 H2O + PAS_chr2-1_0454_misf2 → 100 ADP + 100 Phosphate + 100 H+ + PAS_chr2-1_0454_misfolding_acc  (endoplasmic reticulum)

5386. PAS chr2-1 0454 ERAD sec Dsk2p Rad23p Uba1p complex (PAS_chr2-1_0454_ERAD7C_sec_Dsk2p_Rad23p_Uba1p_complex)
   PAS_chr2-1_0454_misf_G6 → PAS_chr2-1_0454_misfolding  (cytoplasm)

5387. PAS_chr2-1_0454_degradation_misfolding_c
   PAS_chr2-1_0454_misfolding → PAS_chr2-1_0454_subunit  (cytoplasm)

5388. r_PAS_chr2-1_0454_subunit_degradation
   517 H2O + 517 ATP + PAS_chr2-1_0454_subunit → 517 H+ + 517 Phosphate + 20 L-Glutamine + 24 L-Glutamate + 517 ADP + 4 L-Methionine + 21 L-Serine + 22 L-Alanine + 41 L-Aspartate + 32 Glycine + 19 L-Asparagine + 17 L-Arginine + 16 L-Tryptophan + 19 L-Phenylalanine + 17 L-Lysine + 24 L-Tyrosine + 12 L-Threonine + 7 L-Cysteine + 36 L-Leucine + 10 L-Histidine + 22 L-Valine + 16 L-Proline + 20 L-Isoleucine  (cytoplasm)

5389. PAS_chr2-1_0454_s_COPII_normal_ERGL1A_sec_Sec12p_Sar1p_Sec23p_Sec24p_Erv29p_Bet1p_Bos1p_complex Pre budding complex forming for soluble proteins (PAS_chr2-1_0454_COPII_normal_ERGL1A_sec_Sec12p_Sar1p_Sec23p_Sec24p_Erv29p_Bet1p_Bos1p_complex)
   H2O + GTP + PAS_chr2-1_0454 → Phosphate + H+ + GDP + PAS_chr2-1_0454_COP_coated  (endoplasmic reticulum)

5390. PAS_chr2-1_0454_s_COPII_normal_ERGL1A_sec_Sec12p_Sar1p_Shl23p_Lst1p_Erv29p_Bet1p_Bos1p_complex Pre budding complex forming for soluble proteins (PAS_chr2-1_0454_COPII_normal_ERGL1A_sec_Sec12p_Sar1p_Shl23p_Lst1p_Erv29p_Bet1p_Bos1p_complex)
   H2O + GTP + PAS_chr2-1_0454 → Phosphate + H+ + GDP + PAS_chr2-1_0454_COP_coated  (endoplasmic reticulum)

5391. PAS_chr2-1_0454 Mature (PAS_chr2-1_0454_Mature)
   PAS_chr2-1_0454 → PAS_chr2-1_0454_mature  (Golgi)

5392. PAS_chr2-1_0456 folding into m (PAS_chr2-1_0456_folding_m)
   PAS_chr2-1_0456_peptide → PAS_chr2-1_0456_folding  (mitochondrion)

5393. PAS_chr2-1_0456 Misfolding (PAS_chr2-1_0456_misfold_m)
   PAS_chr2-1_0456_folding → PAS_chr2-1_0456_misfolding  (mitochondrion)

5394. PAS_chr2-1_0456 Misfolding (PAS_chr2-1_0456_degradation_misfolding_m)
   PAS_chr2-1_0456_misfolding → PAS_chr2-1_0456_subunit  (mitochondrion)

5395. PAS_chr2-1_0466_degradation_misfolding_c
   PAS_chr2-1_0466_misfolding → PAS_chr2-1_0466_subunit  (cytoplasm)

5396. r_PAS_chr2-1_0466_subunit_degradation
   889 H2O + 889 ATP + PAS_chr2-1_0466_subunit → 889 H+ + 889 Phosphate + 24 L-Glutamine + 44 L-Glutamate + 889 ADP + 11 L-Methionine + 54 L-Serine + 44 L-Alanine + 23 L-Aspartate + 39 Glycine + 38 L-Asparagine + 46 L-Arginine + 7 L-Tryptophan + 22 L-Phenylalanine + 29 L-Lysine + 23 L-Tyrosine + 53 L-Threonine + 10 L-Cysteine + 83 L-Leucine + 15 L-Histidine + 44 L-Valine + 37 L-Proline + 39 L-Isoleucine  (cytoplasm)

5397. PAS chr2-1 0466 M8 GLNG Golgi N linked glycosylation I sec Och1p complex (PAS_chr2-1_0466_GLNG_Golgi_N_linked_glycosylation_I_sec_Och1p_complex)
   GDP-D-mannose + PAS_chr2-1_0466_M8 → GDP + PAS_chr2-1_0466_M8_GNG_G1  (Golgi)

5398. PAS chr2-1 0466 M8 GLNG Golgi N linked glycosylation II sec MPOLI complex (PAS_chr2-1_0466_GLNG_Golgi_N_linked_glycosylation_II_sec_MPOLI_complex)
   1.8 GDP-D-mannose + PAS_chr2-1_0466_M8_GNG_G1 → 1.8 GDP + PAS_chr2-1_0466_M8_GNG_G2  (Golgi)

5399. PAS chr2-1 0466 M8 GLNG Golgi N linked glycosylation III sec MPoLII complex (PAS_chr2-1_0466_GLNG_Golgi_N_linked_glycosylation_III_sec_MPoLII_complex)
   6 GDP-D-mannose + PAS_chr2-1_0466_M8_GNG_G2 → 6 GDP + PAS_chr2-1_0466_M8_GNG_G3  (Golgi)

5400. PAS chr2-1 0466 M8 GLNG Golgi N linked glycosylation II sec Mnn2pA complex (PAS_chr2-1_0466_GLNG_Golgi_N_linked_glycosylation_II_sec_Mnn2pA_complex)
   0.2 GDP-D-mannose + PAS_chr2-1_0466_M8_GNG_G3 → 0.2 GDP + PAS_chr2-1_0466_M8_GNG_G4  (Golgi)

5401. PAS_chr2-1_0466_M8_GNG_G4 Mature (PAS_chr2-1_0466_Mature)
   PAS_chr2-1_0466_M8_GNG_G4 → PAS_chr2-1_0466_M8_GNG_G4_mature  (Golgi)

5402. PAS chr2-1 0466 M8 GLNG Golgi N linked glycosylation II sec Mnn2pB complex (PAS_chr2-1_0466_GLNG_Golgi_N_linked_glycosylation_II_sec_Mnn2pB_complex)
   0.2 GDP-D-mannose + PAS_chr2-1_0466_M8_GNG_G3 → 0.2 GDP + PAS_chr2-1_0466_M8_GNG_G4  (Golgi)

5403. PAS chr2-1 0466 M8 GLNG Golgi N linked glycosylation II sec Mnn2pC complex (PAS_chr2-1_0466_GLNG_Golgi_N_linked_glycosylation_II_sec_Mnn2pC_complex)
   0.2 GDP-D-mannose + PAS_chr2-1_0466_M8_GNG_G3 → 0.2 GDP + PAS_chr2-1_0466_M8_GNG_G4  (Golgi)

5404. PAS_chr2-1_0489_degradation_misfolding_c
   PAS_chr2-1_0489_misfolding → PAS_chr2-1_0489_subunit  (cytoplasm)

5405. r_PAS_chr2-1_0489_subunit_degradation
   685 H2O + 685 ATP + PAS_chr2-1_0489_subunit → 685 H+ + 685 Phosphate + 17 L-Glutamine + 22 L-Glutamate + 685 ADP + 16 L-Methionine + 40 L-Serine + 37 L-Alanine + 15 L-Aspartate + 50 Glycine + 22 L-Asparagine + 16 L-Arginine + 5 L-Tryptophan + 38 L-Phenylalanine + 21 L-Lysine + 10 L-Tyrosine + 35 L-Threonine + 5 L-Cysteine + 49 L-Leucine + 10 L-Histidine + 45 L-Valine + 17 L-Proline + 58 L-Isoleucine  (cytoplasm)

5406. PAS chr2-1 0489 OG M1 M8 GLNG Golgi N linked glycosylation I sec Och1p complex (PAS_chr2-1_0489_GLNG_Golgi_N_linked_glycosylation_I_sec_Och1p_complex)
   GDP-D-mannose + PAS_chr2-1_0489_OG_M1_M8 → GDP + PAS_chr2-1_0489_OG_M1_M8_GNG_G1  (Golgi)

5407. PAS chr2-1 0489 OG M1 M8 GLNG Golgi N linked glycosylation II sec MPOLI complex (PAS_chr2-1_0489_GLNG_Golgi_N_linked_glycosylation_II_sec_MPOLI_complex)
   1.8 GDP-D-mannose + PAS_chr2-1_0489_OG_M1_M8_GNG_G1 → 1.8 GDP + PAS_chr2-1_0489_OG_M1_M8_GNG_G2  (Golgi)

5408. PAS chr2-1 0489 OG M1 M8 GLNG Golgi N linked glycosylation III sec MPoLII complex (PAS_chr2-1_0489_GLNG_Golgi_N_linked_glycosylation_III_sec_MPoLII_complex)
   6 GDP-D-mannose + PAS_chr2-1_0489_OG_M1_M8_GNG_G2 → 6 GDP + PAS_chr2-1_0489_OG_M1_M8_GNG_G3  (Golgi)

5409. PAS chr2-1 0489 OG M1 M8 GLNG Golgi N linked glycosylation II sec Mnn2pA complex (PAS_chr2-1_0489_GLNG_Golgi_N_linked_glycosylation_II_sec_Mnn2pA_complex)
   0.2 GDP-D-mannose + PAS_chr2-1_0489_OG_M1_M8_GNG_G3 → 0.2 GDP + PAS_chr2-1_0489_OG_M1_M8_GNG_G4  (Golgi)

5410. PAS chr2-1 0489 OG M1 M8 GNG G4 GLOG Golgi O linked manosylation I sec KTR complex (PAS_chr2-1_0489_GLOG_Golgi_O_linked_manosylation_I_sec_KTR_complex)
   2 GDP-D-mannose + PAS_chr2-1_0489_OG_M1_M8_GNG_G4 → 2 GDP + PAS_chr2-1_0489_OG_M1_M8_GNG_G4_GOG_G1  (Golgi)

5411. PAS_chr2-1_0489_OG_M1_M8_GNG_G4_GOG_G1 Mature (PAS_chr2-1_0489_Mature)
   PAS_chr2-1_0489_OG_M1_M8_GNG_G4_GOG_G1 → PAS_chr2-1_0489_OG_M1_M8_GNG_G4_GOG_G1_mature  (Golgi)

5412. PAS chr2-1 0489 OG M1 M8 GLNG Golgi N linked glycosylation II sec Mnn2pB complex (PAS_chr2-1_0489_GLNG_Golgi_N_linked_glycosylation_II_sec_Mnn2pB_complex)
   0.2 GDP-D-mannose + PAS_chr2-1_0489_OG_M1_M8_GNG_G3 → 0.2 GDP + PAS_chr2-1_0489_OG_M1_M8_GNG_G4  (Golgi)

5413. PAS chr2-1 0489 OG M1 M8 GLNG Golgi N linked glycosylation II sec Mnn2pC complex (PAS_chr2-1_0489_GLNG_Golgi_N_linked_glycosylation_II_sec_Mnn2pC_complex)
   0.2 GDP-D-mannose + PAS_chr2-1_0489_OG_M1_M8_GNG_G3 → 0.2 GDP + PAS_chr2-1_0489_OG_M1_M8_GNG_G4  (Golgi)

5414. PAS_chr2-1_0498_degradation_misfolding_c
   PAS_chr2-1_0498_misfolding → PAS_chr2-1_0498_subunit  (cytoplasm)

5415. r_PAS_chr2-1_0498_subunit_degradation
   709 H2O + 709 ATP + PAS_chr2-1_0498_subunit → 709 H+ + 709 Phosphate + 12 L-Glutamine + 23 L-Glutamate + 709 ADP + 9 L-Methionine + 44 L-Serine + 30 L-Alanine + 22 L-Aspartate + 36 Glycine + 23 L-Asparagine + 17 L-Arginine + 7 L-Tryptophan + 36 L-Phenylalanine + 26 L-Lysine + 24 L-Tyrosine + 19 L-Threonine + 3 L-Cysteine + 77 L-Leucine + 6 L-Histidine + 52 L-Valine + 27 L-Proline + 54 L-Isoleucine  (cytoplasm)

5416. PAS chr2-1 0498 M8 GLNG Golgi N linked glycosylation I sec Och1p complex (PAS_chr2-1_0498_GLNG_Golgi_N_linked_glycosylation_I_sec_Och1p_complex)
   GDP-D-mannose + PAS_chr2-1_0498_M8 → GDP + PAS_chr2-1_0498_M8_GNG_G1  (Golgi)

5417. PAS chr2-1 0498 M8 GLNG Golgi N linked glycosylation II sec MPOLI complex (PAS_chr2-1_0498_GLNG_Golgi_N_linked_glycosylation_II_sec_MPOLI_complex)
   1.8 GDP-D-mannose + PAS_chr2-1_0498_M8_GNG_G1 → 1.8 GDP + PAS_chr2-1_0498_M8_GNG_G2  (Golgi)

5418. PAS chr2-1 0498 M8 GLNG Golgi N linked glycosylation III sec MPoLII complex (PAS_chr2-1_0498_GLNG_Golgi_N_linked_glycosylation_III_sec_MPoLII_complex)
   6 GDP-D-mannose + PAS_chr2-1_0498_M8_GNG_G2 → 6 GDP + PAS_chr2-1_0498_M8_GNG_G3  (Golgi)

5419. PAS chr2-1 0498 M8 GLNG Golgi N linked glycosylation II sec Mnn2pA complex (PAS_chr2-1_0498_GLNG_Golgi_N_linked_glycosylation_II_sec_Mnn2pA_complex)
   0.2 GDP-D-mannose + PAS_chr2-1_0498_M8_GNG_G3 → 0.2 GDP + PAS_chr2-1_0498_M8_GNG_G4  (Golgi)

5420. PAS_chr2-1_0498_M8_GNG_G4 Mature (PAS_chr2-1_0498_Mature)
   PAS_chr2-1_0498_M8_GNG_G4 → PAS_chr2-1_0498_M8_GNG_G4_mature  (Golgi)

5421. PAS chr2-1 0498 M8 GLNG Golgi N linked glycosylation II sec Mnn2pB complex (PAS_chr2-1_0498_GLNG_Golgi_N_linked_glycosylation_II_sec_Mnn2pB_complex)
   0.2 GDP-D-mannose + PAS_chr2-1_0498_M8_GNG_G3 → 0.2 GDP + PAS_chr2-1_0498_M8_GNG_G4  (Golgi)

5422. PAS chr2-1 0498 M8 GLNG Golgi N linked glycosylation II sec Mnn2pC complex (PAS_chr2-1_0498_GLNG_Golgi_N_linked_glycosylation_II_sec_Mnn2pC_complex)
   0.2 GDP-D-mannose + PAS_chr2-1_0498_M8_GNG_G3 → 0.2 GDP + PAS_chr2-1_0498_M8_GNG_G4  (Golgi)

5423. PAS_chr2-1_0500 folding into n (PAS_chr2-1_0500_folding_n)
   PAS_chr2-1_0500_peptide → PAS_chr2-1_0500_folding  (nucleus)

5424. PAS_chr2-1_0500 Misfolding (PAS_chr2-1_0500_misfold_n)
   PAS_chr2-1_0500_folding → PAS_chr2-1_0500_misfolding  (nucleus)

5425. PAS_chr2-1_0500 Misfolding (PAS_chr2-1_0500_degradation_misfolding_n)
   PAS_chr2-1_0500_misfolding → PAS_chr2-1_0500_subunit  (nucleus)

5426. PAS_chr2-1_0506 folding into n (PAS_chr2-1_0506_folding_n)
   PAS_chr2-1_0506_peptide → PAS_chr2-1_0506_folding  (nucleus)

5427. PAS_chr2-1_0506 Misfolding (PAS_chr2-1_0506_misfold_n)
   PAS_chr2-1_0506_folding → PAS_chr2-1_0506_misfolding  (nucleus)

5428. PAS_chr2-1_0506 Misfolding (PAS_chr2-1_0506_degradation_misfolding_n)
   PAS_chr2-1_0506_misfolding → PAS_chr2-1_0506_subunit  (nucleus)

5429. PAS_chr2-1_0512 folding into n (PAS_chr2-1_0512_folding_n)
   PAS_chr2-1_0512_peptide → PAS_chr2-1_0512_folding  (nucleus)

5430. PAS_chr2-1_0512 Misfolding (PAS_chr2-1_0512_misfold_n)
   PAS_chr2-1_0512_folding → PAS_chr2-1_0512_misfolding  (nucleus)

5431. PAS_chr2-1_0512 Misfolding (PAS_chr2-1_0512_degradation_misfolding_n)
   PAS_chr2-1_0512_misfolding → PAS_chr2-1_0512_subunit  (nucleus)

5432. PAS_chr2-1_0520 folding into n (PAS_chr2-1_0520_folding_n)
   PAS_chr2-1_0520_peptide → PAS_chr2-1_0520_folding  (nucleus)

5433. PAS_chr2-1_0520 Misfolding (PAS_chr2-1_0520_misfold_n)
   PAS_chr2-1_0520_folding → PAS_chr2-1_0520_misfolding  (nucleus)

5434. PAS_chr2-1_0520 Misfolding (PAS_chr2-1_0520_degradation_misfolding_n)
   PAS_chr2-1_0520_misfolding → PAS_chr2-1_0520_subunit  (nucleus)

5435. PAS_chr2-1_0530 folding into m (PAS_chr2-1_0530_folding_m)
   PAS_chr2-1_0530_peptide → PAS_chr2-1_0530_folding  (mitochondrion)

5436. PAS_chr2-1_0530 Misfolding (PAS_chr2-1_0530_misfold_m)
   PAS_chr2-1_0530_folding → PAS_chr2-1_0530_misfolding  (mitochondrion)

5437. PAS_chr2-1_0530 Misfolding (PAS_chr2-1_0530_degradation_misfolding_m)
   PAS_chr2-1_0530_misfolding → PAS_chr2-1_0530_subunit  (mitochondrion)

5438. PAS_chr2-1_0545 folding into p (PAS_chr2-1_0545_folding_p)
   PAS_chr2-1_0545_peptide → PAS_chr2-1_0545_folding  (peroxisome)

5439. PAS_chr2-1_0545 Misfolding (PAS_chr2-1_0545_misfold_p)
   PAS_chr2-1_0545_folding → PAS_chr2-1_0545_misfolding  (peroxisome)

5440. PAS_chr2-1_0545 Misfolding (PAS_chr2-1_0545_degradation_misfolding_p)
   PAS_chr2-1_0545_misfolding → PAS_chr2-1_0545_subunit  (peroxisome)

5441. PAS_chr2-1_0549_degradation_misfolding_c
   PAS_chr2-1_0549_misfolding → PAS_chr2-1_0549_subunit  (cytoplasm)

5442. r_PAS_chr2-1_0549_subunit_degradation
   683 H2O + 683 ATP + PAS_chr2-1_0549_subunit → 683 H+ + 683 Phosphate + 13 L-Glutamine + 11 L-Glutamate + 683 ADP + 13 L-Methionine + 39 L-Serine + 35 L-Alanine + 19 L-Aspartate + 22 Glycine + 22 L-Asparagine + 13 L-Arginine + 22 L-Tryptophan + 50 L-Phenylalanine + 22 L-Lysine + 24 L-Tyrosine + 25 L-Threonine + 8 L-Cysteine + 75 L-Leucine + 9 L-Histidine + 32 L-Valine + 28 L-Proline + 45 L-Isoleucine  (cytoplasm)

5443. PAS chr2-1 0549 M8 GLNG Golgi N linked glycosylation I sec Och1p complex (PAS_chr2-1_0549_GLNG_Golgi_N_linked_glycosylation_I_sec_Och1p_complex)
   GDP-D-mannose + PAS_chr2-1_0549_M8 → GDP + PAS_chr2-1_0549_M8_GNG_G1  (Golgi)

5444. PAS chr2-1 0549 M8 GLNG Golgi N linked glycosylation II sec MPOLI complex (PAS_chr2-1_0549_GLNG_Golgi_N_linked_glycosylation_II_sec_MPOLI_complex)
   1.8 GDP-D-mannose + PAS_chr2-1_0549_M8_GNG_G1 → 1.8 GDP + PAS_chr2-1_0549_M8_GNG_G2  (Golgi)

5445. PAS chr2-1 0549 M8 GLNG Golgi N linked glycosylation III sec MPoLII complex (PAS_chr2-1_0549_GLNG_Golgi_N_linked_glycosylation_III_sec_MPoLII_complex)
   6 GDP-D-mannose + PAS_chr2-1_0549_M8_GNG_G2 → 6 GDP + PAS_chr2-1_0549_M8_GNG_G3  (Golgi)

5446. PAS chr2-1 0549 M8 GLNG Golgi N linked glycosylation II sec Mnn2pA complex (PAS_chr2-1_0549_GLNG_Golgi_N_linked_glycosylation_II_sec_Mnn2pA_complex)
   0.2 GDP-D-mannose + PAS_chr2-1_0549_M8_GNG_G3 → 0.2 GDP + PAS_chr2-1_0549_M8_GNG_G4  (Golgi)

5447. PAS_chr2-1_0549_M8_GNG_G4 Mature (PAS_chr2-1_0549_Mature)
   PAS_chr2-1_0549_M8_GNG_G4 → PAS_chr2-1_0549_M8_GNG_G4_mature  (Golgi)

5448. PAS chr2-1 0549 M8 GLNG Golgi N linked glycosylation II sec Mnn2pB complex (PAS_chr2-1_0549_GLNG_Golgi_N_linked_glycosylation_II_sec_Mnn2pB_complex)
   0.2 GDP-D-mannose + PAS_chr2-1_0549_M8_GNG_G3 → 0.2 GDP + PAS_chr2-1_0549_M8_GNG_G4  (Golgi)

5449. PAS chr2-1 0549 M8 GLNG Golgi N linked glycosylation II sec Mnn2pC complex (PAS_chr2-1_0549_GLNG_Golgi_N_linked_glycosylation_II_sec_Mnn2pC_complex)
   0.2 GDP-D-mannose + PAS_chr2-1_0549_M8_GNG_G3 → 0.2 GDP + PAS_chr2-1_0549_M8_GNG_G4  (Golgi)

5450. PAS_chr2-1_0554 folding into n (PAS_chr2-1_0554_folding_n)
   PAS_chr2-1_0554_peptide → PAS_chr2-1_0554_folding  (nucleus)

5451. PAS_chr2-1_0554 Misfolding (PAS_chr2-1_0554_misfold_n)
   PAS_chr2-1_0554_folding → PAS_chr2-1_0554_misfolding  (nucleus)

5452. PAS_chr2-1_0554 Misfolding (PAS_chr2-1_0554_degradation_misfolding_n)
   PAS_chr2-1_0554_misfolding → PAS_chr2-1_0554_subunit  (nucleus)

5453. PAS_chr2-1_0580_degradation_misfolding_c
   PAS_chr2-1_0580_misfolding → PAS_chr2-1_0580_subunit  (cytoplasm)

5454. r_PAS_chr2-1_0580_subunit_degradation
   530 H2O + 530 ATP + PAS_chr2-1_0580_subunit → 530 H+ + 530 Phosphate + 13 L-Glutamine + 28 L-Glutamate + 530 ADP + 10 L-Methionine + 20 L-Serine + 27 L-Alanine + 33 L-Aspartate + 29 Glycine + 12 L-Asparagine + 18 L-Arginine + 5 L-Tryptophan + 19 L-Phenylalanine + 33 L-Lysine + 15 L-Tyrosine + 33 L-Threonine + L-Cysteine + 36 L-Leucine + 5 L-Histidine + 23 L-Valine + 14 L-Proline + 35 L-Isoleucine  (cytoplasm)

5455. PAS chr2-1 0580 M8 GLNG Golgi N linked glycosylation I sec Och1p complex (PAS_chr2-1_0580_GLNG_Golgi_N_linked_glycosylation_I_sec_Och1p_complex)
   2 GDP-D-mannose + PAS_chr2-1_0580_M8 → 2 GDP + PAS_chr2-1_0580_M8_GNG_G1  (Golgi)